Pathway: Oxidative phosphorylation - Thermotoga maritima Tma100
KEGG pathway tmq00190
Organism: Thermotoga maritima Tma100 (Prokaryotes > Bacteria > Thermotogota > Thermotoga)
The steps and any description are KEGG's general ones. This genome's genes are matched to them by orthology.
Class: Metabolism > Energy metabolism

[Reactions]
- Ubiquinone + NADH + H+ => Ubiquinol + NAD+. Ubiquinone + NADH + H+ + 4 H+ <=> Ubiquinol + NAD+ + 4 H+ (R11945, EC 7.1.1.2). Catalysed by NADH-quinone oxidoreductase subunit B: THMB_1240; NADH-quinone oxidoreductase subunit C: THMB_1241; NADH-quinone oxidoreductase subunit D: THMB_1242; NADH-quinone oxidoreductase subunit E: THMB_0008, THMB_0234; NADH-quinone oxidoreductase subunit F: THMB_0006, THMB_0235; NADH-quinone oxidoreductase subunit H: THMB_1239.

[Other genes on the map]
- THMB_1652: ATP F0F1 synthase subunit alpha [K02111; EC 7.1.2.2, 7.2.2.1]
- THMB_1650: ATP F0F1 synthase subunit beta [K02112; EC 7.1.2.2, 7.2.2.1]
- THMB_1651: ATP synthase F1 subunit gamma [K02115]
- THMB_1653: ATP F0F1 synthase subunit delta [K02113]
- atpC (THMB_1649): ATP synthase F0F1 subunit epsilon [K02114]
- THMB_1656: ATP synthase F0F1 subunit A [K02108]
- THMB_1654: ATP synthase subunit B [K02109]
- THMB_1655: ATP F0F1 synthase subunit C [K02110]
- THMB_0602: inorganic pyrophosphatase [K15986; EC 3.6.1.1]

[Modules complete in this genome]
- F-type ATPase, prokaryotes and chloroplasts (M00157)
